Peptide metabolism in Staphylococcus aureus M0493
Subsystem of AGORA2 Staphylococcus aureus M0493, a genome-scale metabolic model of Staphylococcus aureus M0493, version 2.01. It holds 18 reactions and 3 genes.

reaction | equation | compartment | EC | gene rule | PMID
ALAASP1c: Hydrolysis of L-alanyl-L-aspartate | L-alanyl-L-aspartate + H2O <=> L-alanine + L-aspartate | cytosol | 3.4.11.23 | B966_RS04230 or B966_RS12715 or B966_RS15610 | -
ALAGLN1c: Hydrolysis of L-alanyl-L-glutamine | L-alanyl-L-glutamine + H2O <=> L-alanine + L-glutamine | cytosol | 3.4.11.23 | B966_RS04230 or B966_RS12715 or B966_RS15610 | -
ALAGLU1c: Hydrolysis of L-alanyl-L-glutamate | L-alanyl-L-glutamate + H2O <=> L-alanine + L-glutamate | cytosol | 3.4.11.23 | B966_RS04230 or B966_RS12715 or B966_RS15610 | -
ALAGLY1c: Hydrolysis of L-alanylglycine | L-alanylglycine + H2O <=> L-alanine + Glycine | cytosol | 3.4.11.23 | B966_RS04230 or B966_RS12715 or B966_RS15610 | -
ALAHIS1c: Hydrolysis of L-alanyl-L-histidine | L-alanyl-L-histidine + H2O <=> L-alanine + L-histidine | cytosol | 3.4.11.23 | B966_RS04230 or B966_RS12715 or B966_RS15610 | -
ALALEU1c: Hydrolysis of L-alanyl-L-leucine | L-alanyl-L-leucine + H2O <=> L-alanine + L-leucine | cytosol | 3.4.11.23 | B966_RS04230 or B966_RS12715 or B966_RS15610 | -
ALATHR1c: Hydrolysis of L-alanyl-L-threonine | L-alanyl-L-threonine + H2O <=> L-alanine + L-threonine | cytosol | 3.4.11.23 | B966_RS04230 or B966_RS12715 or B966_RS15610 | -
METALA1c: Hydrolysis of L-methionyl-L-alanine | H2O + L-methionyl-L-alanine <=> L-alanine + L-methionine | cytosol | 3.4.11.23 | B966_RS04230 or B966_RS12715 or B966_RS15610 | -
GLYMET1c: Hydrolysis of Glycyl-L-methionine | Glycyl-L-methionine + H2O <=> Glycine + L-methionine | cytosol | 3.4.11.23 | B966_RS04230 or B966_RS12715 or B966_RS15610 | -
GLYASN1c: Hydrolysis of Glycyl-L-asparagine | Glycyl-L-asparagine + H2O <=> L-asparagine + Glycine | cytosol | 3.4.11.23 | B966_RS04230 or B966_RS12715 or B966_RS15610 | -
GLYASP1c: Hydrolysis of Glycyl-L-aspartate | Glycyl-L-aspartate + H2O <=> L-aspartate + Glycine | cytosol | 3.4.11.23 | B966_RS04230 or B966_RS12715 or B966_RS15610 | -
GLYGLN1c: Hydrolysis of Glycyl-L-glutamine | Glycyl-L-glutamine + H2O <=> L-glutamine + Glycine | cytosol | 3.4.11.23 | B966_RS04230 or B966_RS12715 or B966_RS15610 | -
GLYGLU1c: Hydrolysis of Glycyl-L-glutamate | Glycyl-L-glutamate + H2O <=> L-glutamate + Glycine | cytosol | 3.4.11.23 | B966_RS04230 or B966_RS12715 or B966_RS15610 | -
GLYLEUHYDROc: Hydrolysis of Glycylleucine | Glycylleucine + H2O <=> Glycine + L-leucine | cytosol | 3.4.11.2 | B966_RS04230 or B966_RS12715 or B966_RS15610 | -
GLYPHEHYc: Hydrolysis of Glycylphenylalanine | Glycylphenylalanine + H2O <=> Glycine + L-phenylalanine | cytosol | 3.4.11.2 | B966_RS04230 or B966_RS12715 or B966_RS15610 | -
GLYPROPRO1c: Hydrolysis of Prolylglycine | Glycylproline + H2O <=> Glycine + L-proline | cytosol | 3.4.13.18 | B966_RS04230 or B966_RS12715 or B966_RS15610 | -
GLYTYR1c: Hydrolysis of Glycyl-L-tyrosine | Glycyl-L-tyrosine + H2O <=> Glycine + L-tyrosine | cytosol | 3.4.11.23 | B966_RS04230 or B966_RS12715 or B966_RS15610 | -
AMPTASEGC: Gly-Cys aminopeptidase | Gly-Cys + H2O => L-cysteine + Glycine | cytosol | - | B966_RS04230 or B966_RS12715 or B966_RS15610 | -